One subsystem of SRR9274798.asm1 (Gibbons-Lab/2021_microbiome_course_data), a genome-scale metabolic model of an organism or community that the file does not name: 12 reactions and 15 genes.
The model file names no subsystems; reactions are grouped by the subsystem or pathway that their identifiers have in BiGG, VMH, KEGG or MetaCyc, so a group may be only a fragment of its pathway.

1. L-arginine transport via ABC system, EC 3.6.3.21
   L-Arginine [extracellular space] + ATP [cytosol] + H2O [cytosol] → ADP [cytosol] + L-Arginine [cytosol] + H+ [cytosol] + Phosphate [cytosol]
   Genes: k141_26_52 or k141_32_16 or k141_43_24 or k141_66_3 or (k141_32_16 and k141_66_4) or (k141_32_15 and k141_32_16 and k141_66_4)

2. L-asparagine transport via ABC system
   L-Asparagine [extracellular space] + ATP [cytosol] + H2O [cytosol] → ADP [cytosol] + L-Asparagine [cytosol] + H+ [cytosol] + Phosphate [cytosol]
   Genes: k141_26_52 or k141_32_16 or k141_43_24 or k141_66_3

3. Glycine transport via ABC system
   ATP [cytosol] + Glycine [extracellular space] + H2O [cytosol] → ADP [cytosol] + Glycine [cytosol] + H+ [cytosol] + Phosphate [cytosol]
   Genes: k141_26_52 or k141_32_16 or k141_43_24 or k141_66_3

4. L-lysine transport via ABC system, EC 3.6.3.21
   ATP [cytosol] + H2O [cytosol] + L-Lysine [extracellular space] → ADP [cytosol] + H+ [cytosol] + L-Lysine [cytosol] + Phosphate [cytosol]
   Genes: k141_26_49 or k141_26_52 or k141_32_16 or k141_43_24 or k141_66_3

5. NAabc
   ATP [cytosol] + H2O [cytosol] + Sodium [extracellular space] → ADP [cytosol] + H+ [cytosol] + Sodium [cytosol] + Phosphate [cytosol]
   Genes: k141_33_54 or k141_48_55

6. NO3abc
   ATP [cytosol] + H2O [cytosol] + Nitrate [extracellular space] → ADP [cytosol] + H+ [cytosol] + Nitrate [cytosol] + Phosphate [cytosol]
   Genes: k141_26_25

7. PHEabc
   ATP [cytosol] + H2O [cytosol] + L-Phenylalanine [extracellular space] → ADP [cytosol] + H+ [cytosol] + L-Phenylalanine [cytosol] + Phosphate [cytosol]
   Genes: k141_26_52 or k141_32_16 or k141_43_24 or k141_66_3

8. Raffinose transport via ABC system (import)
   ATP [cytosol] + H2O [cytosol] + Raffinose [extracellular space] → ADP [cytosol] + H+ [cytosol] + Phosphate [cytosol] + Raffinose [cytosol]
   Genes: k141_21_10

9. L-serine transport via ABC system
   ATP [cytosol] + H2O [cytosol] + L-Serine [extracellular space] → ADP [cytosol] + H+ [cytosol] + Phosphate [cytosol] + L-Serine [cytosol]
   Genes: k141_26_52 or k141_32_16 or k141_43_24 or k141_66_3

10. L-threonine transport via ABC system
   ATP [cytosol] + H2O [cytosol] + L-Threonine [extracellular space] → ADP [cytosol] + H+ [cytosol] + Phosphate [cytosol] + L-Threonine [cytosol]
   Genes: k141_26_52 or k141_32_16 or k141_43_24 or k141_66_3 or (k141_21_93 and k141_21_94 and k141_21_95 and k141_21_96)

11. TRPabc
   ATP [cytosol] + H2O [cytosol] + L-Tryptophan [extracellular space] → ADP [cytosol] + H+ [cytosol] + Phosphate [cytosol] + L-Tryptophan [cytosol]
   Genes: k141_26_52 or k141_32_16 or k141_43_24 or k141_66_3

12. TYRabc
   ATP [cytosol] + H2O [cytosol] + L-Tyrosine [extracellular space] → ADP [cytosol] + H+ [cytosol] + Phosphate [cytosol] + L-Tyrosine [cytosol]
   Genes: k141_26_52 or k141_32_16 or k141_43_24 or k141_66_3

Genes: k141_26_52, k141_32_16, k141_43_24, k141_66_3, k141_66_4, k141_32_15, k141_26_49, k141_33_54, k141_48_55, k141_26_25, k141_21_10, k141_21_93, k141_21_94, k141_21_95, k141_21_96

Subsystem: ATP-driven transport